SRR9206100.asm1 (Gibbons-Lab/2021_microbiome_course_data): Transport, solvent extrusion
Organism: an organism or community that the file does not name
16 reactions and 8 genes.
The model file names no subsystems; reactions are grouped by the subsystem or pathway that their identifiers have in BiGG, VMH, KEGG or MetaCyc, so a group may be only a fragment of its pathway.

1. Ampicilin  transport out via proton antiport TtgABC system  cytoplasmexternal
   Ampicillin [cytosol] + H+ [periplasm] → Ampicillin [extracellular space] + H+ [cytosol]
   Genes: k141_68_15 or (k141_135_6 and k141_31_46 and k141_59_129)

2. Ampicilin  transport out via proton antiport TtgABC system  periplasmexternal
   Ampicillin [periplasm] + H+ [periplasm] → Ampicillin [extracellular space] + H+ [cytosol]
   Genes: k141_68_15 or (k141_135_6 and k141_31_46 and k141_59_129)

3. Chloramphenicol extrusion
   Chloramphenicol [cytosol] + H+ [periplasm] → Chloramphenicol [extracellular space] + H+ [cytosol]
   Genes: k141_68_15 or (k141_135_6 and k141_31_46 and k141_59_129)

4. Chloramphenicol extrusion via ABC system
   ATP [cytosol] + Chloramphenicol [cytosol] + H2O [cytosol] → ADP [cytosol] + Chloramphenicol [extracellular space] + H+ [cytosol] + Phosphate [cytosol]
   Genes: k141_24_2 and k141_31_24

5. Formaldehyde extrusion pump
   Formaldehyde [cytosol] + H+ [periplasm] → Formaldehyde [extracellular space] + H+ [cytosol]
   Genes: k141_135_6 and k141_59_127

6. Formaldehyde extrusion  pp
   Formaldehyde [cytosol] + H+ [periplasm] → Formaldehyde [periplasm] + H+ [cytosol]
   Genes: k141_19_67

7. Indole transport out via proton antiport  cytosolexternal
   H+ [periplasm] + Indole [cytosol] → H+ [cytosol] + Indole [extracellular space]
   Genes: k141_68_15 or (k141_135_6 and k141_31_46 and k141_59_129)

8. Indole transport out via proton antiport  periplasmexternal
   H+ [periplasm] + Indole [periplasm] → H+ [cytosol] + Indole [extracellular space]
   Genes: k141_68_15 or (k141_135_6 and k141_31_46 and k141_59_129)

9. M xylene  transport out via proton antiport  cytosolexternal
   H+ [periplasm] + M-Xylene [cytosol] → H+ [cytosol] + M-Xylene [extracellular space]
   Genes: k141_68_15 or (k141_135_6 and k141_31_46 and k141_59_129)

10. M xylene transport out via proton antiport  periplasmexternal
   H+ [periplasm] + M-Xylene [periplasm] → H+ [cytosol] + M-Xylene [extracellular space]
   Genes: k141_68_15 or (k141_135_6 and k141_31_46 and k141_59_129)

11. Phenylethanol extrusiont via ABC system
   ATP [cytosol] + H2O [cytosol] + Phenylethyl alcohol [cytosol] → ADP [cytosol] + H+ [cytosol] + Phenylethyl alcohol [extracellular space] + Phosphate [cytosol]
   Genes: k141_24_2 and k141_31_24

12. P xylene  transport out via proton antiport  cytosolexternal
   H+ [periplasm] + P-methyltoluene [cytosol] → H+ [cytosol] + P-methyltoluene [extracellular space]
   Genes: k141_68_15 or (k141_135_6 and k141_31_46 and k141_59_129)

13. P xylene transport out via proton antiport  periplasmexternal
   H+ [periplasm] + P-methyltoluene [periplasm] → H+ [cytosol] + P-methyltoluene [extracellular space]
   Genes: k141_68_15 or (k141_135_6 and k141_31_46 and k141_59_129)

14. Toluene  transport out via proton antiport  cytosolexternal
   H+ [periplasm] + Toluene [cytosol] → H+ [cytosol] + Toluene [extracellular space]
   Genes: k141_68_15 or (k141_135_6 and k141_31_46 and k141_59_129)

15. Toluene transport out via proton antiport  periplasmexternal
   H+ [periplasm] + Toluene [periplasm] → H+ [cytosol] + Toluene [extracellular space]
   Genes: k141_68_15 or (k141_135_6 and k141_31_46 and k141_59_129)

16. Tetracycline transport via TtgABC  system
   H+ [periplasm] + Tetracycline [cytosol] → H+ [cytosol] + Tetracycline [extracellular space]
   Genes: k141_68_15 or (k141_135_6 and k141_31_46 and k141_59_129)